Pathway: Inositol phosphate metabolism - Zymomonas mobilis subsp. mobilis ATCC 10988
KEGG pathway zmm00562
Organism: Zymomonas mobilis subsp. mobilis ATCC 10988 (Prokaryotes > Bacteria > Alphaproteobacteria > Zymomonas)
Derived from the reference map by orthology, which does not show that the pathway is active here.
Class: Metabolism > Carbohydrate metabolism

## Reactions
  1D-myo-Inositol 3-phosphate => myo-Inositol. 1D-myo-Inositol 3-phosphate + H2O <=> myo-Inositol + Orthophosphate (R01187, EC 3.1.3.25). Catalysed by myo-inositol-1(or 4)-monophosphatase: Zmob_0877.
  Inositol 1-phosphate => myo-Inositol. Inositol 1-phosphate + H2O <=> myo-Inositol + Orthophosphate (R01185, EC 3.1.3.25). Catalysed by myo-inositol-1(or 4)-monophosphatase: Zmob_0877.
  Glycerone phosphate => D-Glyceraldehyde 3-phosphate. D-Glyceraldehyde 3-phosphate <=> Glycerone phosphate (R01015, EC 5.3.1.1). Catalysed by triosephosphate isomerase (TIM): Zmob_0994.
  myo-Inositol 4-phosphate => myo-Inositol. myo-Inositol 4-phosphate + H2O <=> myo-Inositol + Orthophosphate (R01186, EC 3.1.3.25). Catalysed by myo-inositol-1(or 4)-monophosphatase: Zmob_0877.
  Phytic acid => Inositol 1,2,3,5,6-pentakisphosphate. Phytic acid + H2O <=> Inositol 1,2,3,5,6-pentakisphosphate + Orthophosphate (R03372, EC 3.1.3.26). Catalysed by 4-phytase / acid phosphatase: Zmob_0756.
